One subsystem of AGORA2 Myroides odoratimimus CCUG 12700, a genome-scale metabolic model of Myroides odoratimimus CCUG 12700, version 2.01: 8 reactions and 7 genes.
Reactions are grouped by the subsystem they have in other AGORA2 strains.

reaction | equation | compartment | EC | gene rule | PMID
Ferrochelatase, Cytosol | Fe2+ + Protoporphyrin -> 2 H+ + Protoheme | cytoplasm | - | HMPREF9713_RS14730 | -
Heme O synthase | Farnesyl diphosphate + H2O + Protoheme -> Heme O + Diphosphate | cytoplasm | 2.5.1.- | HMPREF9713_RS13345 | -
glutamate-1-semialdehyde aminotransferase | L-Glutamate 1-semialdehyde <-> 5-Amino-4-oxopentanoate | cytoplasm | 5.4.3.8 | HMPREF9713_RS15810 | -
Porphobilinogen Synthase | 2 5-Amino-4-oxopentanoate -> 2 H2O + H+ + Porphobilinogen | cytoplasm | 4.2.1.24 | HMPREF9713_RS14770 | -
Hydroxymethylbilane Synthase | H2O + 4 Porphobilinogen -> Hydroxymethylbilane + 4 Ammonium | cytoplasm | 2.5.1.61, 4.3.1.8 | HMPREF9713_RS14745 | -
Uroporphyrinogen Decarboxylase (Uroporphyrinogen Iii) | 4 H+ + Uroporphyrinogen III -> 4 CO2 + Coproporphyrinogen III | cytoplasm | 4.1.1.37 | HMPREF9713_RS14755 | -
Coproporphyrinogen Oxidase (O2 Required) | Coproporphyrinogen III + 2 H+ + O2 -> 2 CO2 + 2 H2O + Protoporphyrinogen IX | cytoplasm | 1.3.3.3 | HMPREF9713_RS14765 | -
uroporphyrinogen decarboxylase (uroporphyrinogen I) | UroporphyrinogenI + 4 H+ -> 4 CO2 + Coproporphyrinogen I | cytoplasm | 4.1.1.37 | HMPREF9713_RS14755 | -

Subsystem: Heme synthesis